A KEGG organism pathway
Organism: Actinoplanes sp. OR16 (Prokaryotes > Bacteria > Actinomycetota > Actinoplanes)
Derived from the reference map by orthology, which does not show that the pathway is active here.
Only part of this genome's gene assignments is listed here.

Reactions
* Acarbose => Acarbose 7IV-phosphate. ATP + Acarbose <=> ADP + Acarbose 7IV-phosphate (R11184, EC 2.7.1.187). Catalysed by acarbose 7IV-phosphotransferase: ACTI_42100.
* D-Glucose 1-phosphate => dTDP-glucose. dTTP + D-Glucose 1-phosphate <=> Diphosphate + dTDP-glucose (R02328, EC 2.7.7.24). Catalysed by glucose-1-phosphate thymidylyltransferase: ACTI_46980.
* dTDP-glucose => dTDP-4-oxo-6-deoxy-D-glucose. dTDP-glucose <=> dTDP-4-oxo-6-deoxy-D-glucose + H2O (R06513, EC 4.2.1.46). Catalysed by dTDP-glucose 4,6-dehydratase: rfbB (ACTI_46970).

This pathway is Acarbose and validamycin biosynthesis - Actinoplanes sp. OR16.
KEGG pathway acte00525
Class: Metabolism > Biosynthesis of other secondary metabolites
